A KEGG organism pathway
Organism: Acidovorax sp. DW039 (Prokaryotes > Bacteria > Betaproteobacteria > Acidovorax)
Derived from the reference map by orthology, which does not show that the pathway is active here.

Reaction sequence 1:
Step 1: Palmitoyl-CoA => trans-Hexadec-2-enoyl-CoA. Palmitoyl-CoA + FAD <=> trans-Hexadec-2-enoyl-CoA + FADH2 (R01279, EC 1.3.8.7). Catalysed by acyl-CoA dehydrogenase: ACDW_02450, ACDW_24990.
Step 2: trans-Hexadec-2-enoyl-CoA <=> (S)-3-Hydroxyhexadecanoyl-CoA. (S)-3-Hydroxyhexadecanoyl-CoA <=> trans-Hexadec-2-enoyl-CoA + H2O (R04738, EC 4.2.1.17). Catalysed by enoyl-CoA hydratase: ACDW_12720, ACDW_43790.
Step 3: (S)-3-Hydroxyhexadecanoyl-CoA <=> 3-Oxopalmitoyl-CoA. (S)-3-Hydroxyhexadecanoyl-CoA + NAD+ <=> 3-Oxopalmitoyl-CoA + NADH + H+ (R04737, EC 1.1.1.35). Catalysed by 3-hydroxyacyl-CoA dehydrogenase: ACDW_07550, ACDW_07880, ACDW_20160.
Step 4: 3-Oxopalmitoyl-CoA <=> Tetradecanoyl-CoA + Acetyl-CoA. Tetradecanoyl-CoA + Acetyl-CoA <=> CoA + 3-Oxopalmitoyl-CoA (R03991, EC 2.3.1.16). Catalysed by acetyl-CoA acyltransferase: ACDW_07570, ACDW_07890, ACDW_20170.
Step 5: Tetradecanoyl-CoA => trans-Tetradec-2-enoyl-CoA. Tetradecanoyl-CoA + FAD <=> trans-Tetradec-2-enoyl-CoA + FADH2 (R03990, EC 1.3.8.7). Catalysed by acyl-CoA dehydrogenase: ACDW_02450, ACDW_24990.
Step 6: trans-Tetradec-2-enoyl-CoA <=> (S)-3-Hydroxytetradecanoyl-CoA. (S)-3-Hydroxytetradecanoyl-CoA <=> trans-Tetradec-2-enoyl-CoA + H2O (R04740, EC 4.2.1.17). Catalysed by enoyl-CoA hydratase: ACDW_12720, ACDW_43790.
Step 7: (S)-3-Hydroxytetradecanoyl-CoA <=> 3-Oxotetradecanoyl-CoA. (S)-3-Hydroxytetradecanoyl-CoA + NAD+ <=> 3-Oxotetradecanoyl-CoA + NADH (R04739, EC 1.1.1.35). Catalysed by 3-hydroxyacyl-CoA dehydrogenase: ACDW_07550, ACDW_07880, ACDW_20160.
Step 8: 3-Oxotetradecanoyl-CoA <=> Lauroyl-CoA + Acetyl-CoA. Lauroyl-CoA + Acetyl-CoA <=> CoA + 3-Oxotetradecanoyl-CoA (R03858, EC 2.3.1.16). Catalysed by acetyl-CoA acyltransferase: ACDW_07570, ACDW_07890, ACDW_20170.
Step 9: Lauroyl-CoA => 2-trans-Dodecenoyl-CoA. Lauroyl-CoA + FAD <=> 2-trans-Dodecenoyl-CoA + FADH2 (R03857, EC 1.3.8.7). Catalysed by acyl-CoA dehydrogenase: ACDW_02450, ACDW_24990.
Step 10: 2-trans-Dodecenoyl-CoA <=> (S)-3-Hydroxydodecanoyl-CoA. (S)-3-Hydroxydodecanoyl-CoA <=> 2-trans-Dodecenoyl-CoA + H2O (R04170, EC 4.2.1.17). Catalysed by enoyl-CoA hydratase: ACDW_12720, ACDW_43790.
Step 11: (S)-3-Hydroxydodecanoyl-CoA <=> 3-Oxododecanoyl-CoA. (S)-3-Hydroxydodecanoyl-CoA + NAD+ <=> 3-Oxododecanoyl-CoA + NADH + H+ (R04741, EC 1.1.1.35). Catalysed by 3-hydroxyacyl-CoA dehydrogenase: ACDW_07550, ACDW_07880, ACDW_20160.
Step 12: 3-Oxododecanoyl-CoA <=> Decanoyl-CoA + Acetyl-CoA. Decanoyl-CoA + Acetyl-CoA <=> CoA + 3-Oxododecanoyl-CoA (R04742, EC 2.3.1.16). Catalysed by acetyl-CoA acyltransferase: ACDW_07570, ACDW_07890, ACDW_20170.
Step 13: Decanoyl-CoA => trans-Dec-2-enoyl-CoA. Decanoyl-CoA + FAD <=> trans-Dec-2-enoyl-CoA + FADH2 (R04754, EC 1.3.8.7). Catalysed by acyl-CoA dehydrogenase: ACDW_02450, ACDW_24990.
Step 14: trans-Dec-2-enoyl-CoA <=> (S)-Hydroxydecanoyl-CoA. (S)-Hydroxydecanoyl-CoA <=> trans-Dec-2-enoyl-CoA + H2O (R04744, EC 4.2.1.17). Catalysed by enoyl-CoA hydratase: ACDW_12720, ACDW_43790.
Step 15: (S)-Hydroxydecanoyl-CoA <=> 3-Oxodecanoyl-CoA. (S)-Hydroxydecanoyl-CoA + NAD+ <=> 3-Oxodecanoyl-CoA + NADH + H+ (R04743, EC 1.1.1.35). Catalysed by 3-hydroxyacyl-CoA dehydrogenase: ACDW_07550, ACDW_07880, ACDW_20160.
Step 16: 3-Oxodecanoyl-CoA <=> Octanoyl-CoA + Acetyl-CoA. Octanoyl-CoA + Acetyl-CoA <=> CoA + 3-Oxodecanoyl-CoA (R03778, EC 2.3.1.16). Catalysed by acetyl-CoA acyltransferase: ACDW_07570, ACDW_07890, ACDW_20170.
Step 17: Octanoyl-CoA => trans-Oct-2-enoyl-CoA. Octanoyl-CoA + FAD <=> trans-Oct-2-enoyl-CoA + FADH2 (R03777, EC 1.3.8.7). Catalysed by acyl-CoA dehydrogenase: ACDW_02450, ACDW_24990.
Step 18: trans-Oct-2-enoyl-CoA <=> (S)-3-Hydroxyoctanoyl-CoA. (S)-3-Hydroxyoctanoyl-CoA <=> trans-Oct-2-enoyl-CoA + H2O (R04746, EC 4.2.1.17). Catalysed by enoyl-CoA hydratase: ACDW_12720, ACDW_43790.
Step 19: (S)-3-Hydroxyoctanoyl-CoA <=> 3-Oxooctanoyl-CoA. (S)-3-Hydroxyoctanoyl-CoA + NAD+ <=> 3-Oxooctanoyl-CoA + NADH + H+ (R04745, EC 1.1.1.35). Catalysed by 3-hydroxyacyl-CoA dehydrogenase: ACDW_07550, ACDW_07880, ACDW_20160.
Step 20: 3-Oxooctanoyl-CoA <=> Hexanoyl-CoA + Acetyl-CoA. Hexanoyl-CoA + Acetyl-CoA <=> CoA + 3-Oxooctanoyl-CoA (R04747, EC 2.3.1.16). Catalysed by acetyl-CoA acyltransferase: ACDW_07570, ACDW_07890, ACDW_20170.
Step 21: Hexanoyl-CoA => trans-Hex-2-enoyl-CoA. Hexanoyl-CoA + FAD <=> trans-Hex-2-enoyl-CoA + FADH2 (R04751, EC 1.3.8.1, 1.3.8.7). Catalysed by butyryl-CoA dehydrogenase: ACDW_36550; acyl-CoA dehydrogenase: ACDW_02450, ACDW_24990.
Step 22: trans-Hex-2-enoyl-CoA <=> (S)-Hydroxyhexanoyl-CoA. (S)-Hydroxyhexanoyl-CoA <=> trans-Hex-2-enoyl-CoA + H2O (R04749, EC 4.2.1.17). Catalysed by enoyl-CoA hydratase: ACDW_12720, ACDW_43790.
Step 23: (S)-Hydroxyhexanoyl-CoA <=> 3-Oxohexanoyl-CoA. (S)-Hydroxyhexanoyl-CoA + NAD+ <=> 3-Oxohexanoyl-CoA + NADH + H+ (R04748, EC 1.1.1.35). Catalysed by 3-hydroxyacyl-CoA dehydrogenase: ACDW_07550, ACDW_07880, ACDW_20160.
Step 24: 3-Oxohexanoyl-CoA <=> Butanoyl-CoA + Acetyl-CoA. Acetyl-CoA + Butanoyl-CoA <=> CoA + 3-Oxohexanoyl-CoA (R01177, EC 2.3.1.16, 2.3.1.9). Catalysed by acetyl-CoA C-acetyltransferase: ACDW_03020, ACDW_20420, ACDW_25300, ACDW_36590; acetyl-CoA acyltransferase: ACDW_07570, ACDW_07890, ACDW_20170.
Step 25: Butanoyl-CoA => Crotonoyl-CoA. Butanoyl-CoA + FAD <=> FADH2 + Crotonoyl-CoA (R01175, EC 1.3.8.1, 1.3.8.7). Catalysed by butyryl-CoA dehydrogenase: ACDW_36550; acyl-CoA dehydrogenase: ACDW_02450, ACDW_24990.
Step 26: Crotonoyl-CoA <=> (S)-3-Hydroxybutanoyl-CoA. (S)-3-Hydroxybutanoyl-CoA <=> Crotonoyl-CoA + H2O (R03026, EC 4.2.1.17). Catalysed by enoyl-CoA hydratase: ACDW_12720, ACDW_43790.
Step 27: (S)-3-Hydroxybutanoyl-CoA <=> Acetoacetyl-CoA. (S)-3-Hydroxybutanoyl-CoA + NAD+ <=> Acetoacetyl-CoA + NADH + H+ (R01975, EC 1.1.1.35). Catalysed by 3-hydroxyacyl-CoA dehydrogenase: ACDW_07550, ACDW_07880, ACDW_20160.
Step 28: Acetoacetyl-CoA <=> Acetyl-CoA. 2 Acetyl-CoA <=> CoA + Acetoacetyl-CoA (R00238, EC 2.3.1.16, 2.3.1.9). Catalysed by acetyl-CoA C-acetyltransferase: ACDW_03020, ACDW_20420, ACDW_25300, ACDW_36590; acetyl-CoA acyltransferase: ACDW_07570, ACDW_07890, ACDW_20170.

Further reactions:
* Hexadecanoic acid <=> Palmitoyl-CoA. ATP + Hexadecanoic acid + CoA <=> AMP + Palmitoyl-CoA + Diphosphate (R01280, EC 6.2.1.3). Catalysed by long-chain-fatty-acid---CoA ligase: ACDW_05970, ACDW_06910, ACDW_23700, ACDW_39830.
* Glutaryl-CoA => Crotonoyl-CoA. Glutaryl-CoA + FAD <=> FADH2 + Crotonoyl-CoA + CO2 (R02487, EC 1.3.8.6). Catalysed by glutaryl-CoA dehydrogenase: ACDW_16800.
* Primary alcohol <=> Aldehyde. Primary alcohol + NAD+ <=> Aldehyde + NADH + H+ (R00623, EC 1.1.1.1). Catalysed by S-(hydroxymethyl)glutathione dehydrogenase / alcohol dehydrogenase: ACDW_18620; alcohol dehydrogenase: yiaY (ACDW_41620).
* Aldehyde <=> Fatty acid. Aldehyde + NAD+ + H2O <=> Fatty acid + NADH + H+ (R00631, EC 1.2.1.3). Catalysed by aldehyde dehydrogenase (NAD+): ACDW_25820, ACDW_44620, ACDW_45070.
* Oxidized rubredoxin => Reduced rubredoxin. 2 Reduced rubredoxin + NAD+ + H+ <=> 2 Oxidized rubredoxin + NADH (R02000, EC 1.18.1.3). Catalysed by 3-phenylpropionate/trans-cinnamate dioxygenase ferredoxin reductase component: ACDW_45560.

This pathway is Fatty acid degradation - Acidovorax sp. DW039.
KEGG pathway aciq00071
Class: Metabolism > Lipid metabolism

Modules complete in this genome:
* beta-Oxidation, acyl-CoA synthesis (M00086)
* beta-Oxidation (M00087)
